1,3-propanediol biosynthesis (engineered) in an organism or community that the file does not name
Subsystem of filtered-Reactions.tbl (DriesClose/Validation-PaRMMoSaHN), a genome-scale metabolic model of an organism or community that the file does not name. It holds 29 reactions and 9 genes.

reaction | equation | compartment | EC | gene rule | PMID
D-glucose-6-phosphate aldose-ketose-isomerase | D-glucose-6-phosphate ⇌ D-fructose-6-phosphate | cytosol | 5.3.1.9 | BPNJPA_03435 | -
ATP:D-fructose-6-phosphate 1-phosphotransferase | ATP + D-fructose-6-phosphate → H+ + ADP + D-fructose-1,6-bisphosphate | cytosol | 2.7.1.11 | BPNJPA_02180 or BPNJPA_02910 | -
D-fructose-1,6-bisphosphate D-glyceraldehyde-3-phosphate-lyase (glycerone-phosphate-forming) | D-fructose-1,6-bisphosphate ⇌ Glycerone-phosphate + Glyceraldehyde3-phosphate | cytosol | 4.1.2.13, 4.1.2.7 | BPNJPA_01230 | -
sn-Glycerol-3-phosphate:NAD+ 2-oxidoreductase | H+ + NADH + Glycerone-phosphate → NAD + Glycerol-3-phosphate | cytosol | 1.1.1.8 | BPNJPA_08520 | -
Sedoheptulose 1,7-bisphosphate D-glyceraldehyde-3-phosphate-lyase | Sedoheptulose 1,7-bisphosphate ⇌ Glycerone-phosphate + D-Erythrose4-phosphate | cytosol | 4.1.2.13, 4.1.2.7 | BPNJPA_01230 | -
D-Fructose 1-phosphate D-glyceraldehyde-3-phosphate-lyase | D-fructose-1-phosphate ⇌ Glycerone-phosphate + D-Glyceraldehyde | cytosol | 4.1.2.13, 4.1.2.7 | BPNJPA_01230 | -
beta-D-fructose-1,6-bisphosphate D-glyceraldehyde-3-phosphate-lyase (glycerone-phosphate-forming) | 1,6-di-O-phosphonato-beta-D-fructofuranose ⇌ Glycerone-phosphate + Glyceraldehyde3-phosphate | cytosol | 4.1.2.13, 4.1.2.7 | BPNJPA_01230 | -
CTP:D-fructose-6-phosphate 1-phosphotransferase | CTP + D-fructose-6-phosphate → H+ + CDP + D-fructose-1,6-bisphosphate | cytosol | 2.7.1.11 | BPNJPA_02180 or BPNJPA_02910 | -
UTP:D-fructose-6-phosphate 1-phosphotransferase | UTP + D-fructose-6-phosphate → H+ + UDP + D-fructose-1,6-bisphosphate | cytosol | 2.7.1.11 | BPNJPA_02180 or BPNJPA_02910 | -
ITP:D-fructose-6-phosphate 1-phosphotransferase | ITP + D-fructose-6-phosphate → H+ + IDP + D-fructose-1,6-bisphosphate | cytosol | 2.7.1.11 | BPNJPA_02180 or BPNJPA_02910 | -
beta-D-Glucose 6-phosphate ketol-isomerase | beta-D-Glucose 6-phosphate ⇌ D-fructose-6-phosphate | cytosol | 5.3.1.9 | BPNJPA_03435 | -
glycerol hydro-lyase (3-hydroxypropanal-forming) | Glycerol → H2O + 3-Hydroxypropanal | cytosol | 4.2.1.30 | BPNJPA_04175 and BPNJPA_04180 | -
Glycerol hydro-lyase | Glycerol → H2O + Lactaldehyde | cytosol | 4.2.1.30 | BPNJPA_04175 and BPNJPA_04180 | -
ATP:Sedoheptulose 7-phosphate 1-phosphotransferase | ATP + Sedoheptulose7-phosphate → H+ + ADP + Sedoheptulose 1,7-bisphosphate | cytosol | 2.7.1.11 | BPNJPA_02180 or BPNJPA_02910 | -
CTP:Sedoheptulose 7-phosphate 1-phosphotransferase | CTP + Sedoheptulose7-phosphate → H+ + CDP + Sedoheptulose 1,7-bisphosphate | cytosol | 2.7.1.11 | BPNJPA_02180 or BPNJPA_02910 | -
UTP:Sedoheptulose 7-phosphate 1-phosphotransferase | UTP + Sedoheptulose7-phosphate → H+ + UDP + Sedoheptulose 1,7-bisphosphate | cytosol | 2.7.1.11 | BPNJPA_02180 or BPNJPA_02910 | -
ITP:Sedoheptulose 7-phosphate 1-phosphotransferase | ITP + Sedoheptulose7-phosphate → H+ + IDP + Sedoheptulose 1,7-bisphosphate | cytosol | 2.7.1.11 | BPNJPA_02180 or BPNJPA_02910 | -
alpha-D-Glucose 6-phosphate ketol-isomerase | D-glucose-6-phosphate ⇌ beta-D-Glucose 6-phosphate | cytosol | 5.3.1.9 | BPNJPA_03435 | -
ATP:D-tagatose-6-phosphate 1-phosphotransferase | ATP + D-Tagatose 6-phosphate → H+ + ADP + D-Tagatose 1,6-biphosphate | cytosol | 2.7.1.11 | BPNJPA_02180 or BPNJPA_02910 or BPNJPA_05900 or BPNJPA_12305 | -
CTP:D-Tagatose 6-phosphate 1-phosphotransferase | CTP + D-Tagatose 6-phosphate → H+ + CDP + D-Tagatose 1,6-biphosphate | cytosol | 2.7.1.11 | BPNJPA_02180 or BPNJPA_02910 | -
UTP:D-Tagatose 6-phosphate 1-phosphotransferase | UTP + D-Tagatose 6-phosphate → H+ + UDP + D-Tagatose 1,6-biphosphate | cytosol | 2.7.1.11 | BPNJPA_02180 or BPNJPA_02910 | -
ITP:D-Tagatose 6-phosphate 1-phosphotransferase | ITP + D-Tagatose 6-phosphate → H+ + IDP + D-Tagatose 1,6-biphosphate | cytosol | 2.7.1.11 | BPNJPA_02180 or BPNJPA_02910 | -
Glycerol hydro-lyase | Glycerol → H2O + L-Lactaldehyde | cytosol | 4.2.1.30 | BPNJPA_04175 and BPNJPA_04180 | -
Glycerol hydro-lyase | Glycerol → H2O + D-Lactaldehyde | cytosol | 4.2.1.30 | BPNJPA_04175 and BPNJPA_04180 | -
alpha-D-Glucose 6-phosphate ketol-isomerase | 6-O-phosphonato-alpha-D-glucopyranose ⇌ 6-O-phosphonato-beta-D-fructofuranose | cytosol | 5.3.1.9 | BPNJPA_03435 | -
CTP:D-fructose-6-phosphate 1-phosphotransferase | CTP + 6-O-phosphonato-beta-D-fructofuranose → H+ + CDP + 1,6-di-O-phosphonato-beta-D-fructofuranose | cytosol | 2.7.1.11 | BPNJPA_02180 or BPNJPA_02910 | -
UTP:D-fructose-6-phosphate 1-phosphotransferase | UTP + 6-O-phosphonato-beta-D-fructofuranose → H+ + UDP + 1,6-di-O-phosphonato-beta-D-fructofuranose | cytosol | 2.7.1.11 | BPNJPA_02180 or BPNJPA_02910 | -
ITP:D-fructose-6-phosphate 1-phosphotransferase | ITP + 6-O-phosphonato-beta-D-fructofuranose → H+ + IDP + 1,6-di-O-phosphonato-beta-D-fructofuranose | cytosol | 2.7.1.11 | BPNJPA_02180 or BPNJPA_02910 | -
ATP:D-fructose-6-phosphate 1-phosphotransferase | ATP + 6-O-phosphonato-beta-D-fructofuranose → H+ + ADP + 1,6-di-O-phosphonato-beta-D-fructofuranose | cytosol | 2.7.1.11 | BPNJPA_02180 or BPNJPA_02910 | -